Path2Models BMID000000140563: Naphthalene degradation
Organism: Kineococcus radiotolerans (strain ATCC BAA-149 / DSM 14245 / SRS30216)
2 reactions and 4 genes.
The model assigns no subsystems; reactions are grouped by the KEGG pathway of their KEGG reaction, so a group may be only a fragment of its pathway. Arrows are two-way because the pipeline did not curate directions.

reaction | equation | compartment | EC | gene rule | PMID
1-hydroxymethylnaphthalene:NAD+ oxidoreductase | H(+) + NADH(2-) + 1-naphthaldehyde <=> (1-naphthyl)methanol + NAD(+) | intracellular | 1.1.1.1 | Krad_2224 or Krad_2470 or Krad_2496 or Krad_4297 | -
(2-naphthyl)methanol:NAD+ oxidoreductase | H(+) + NADH(2-) + 2-naphthaldehyde <=> (2-naphthyl)methanol + NAD(+) | intracellular | 1.1.1.1, 1.1.1.90 | Krad_2224 or Krad_2470 or Krad_2496 or Krad_4297 | -